Folate biosynthesis in an organism or community that the file does not name
Subsystem of 1121308.8.PATRIC.KEGGprot.bhi (csbl/cdifficile_diet_interactions), a genome-scale metabolic model of an organism or community that the file does not name. It holds 12 reactions and 16 genes.
The model file names no subsystems; reactions are grouped by the subsystem or pathway that their identifiers have in BiGG, VMH, KEGG or MetaCyc, so a group may be only a fragment of its pathway.
Identifiers like cdc:CD196_1318 are KEGG genes, often of other species, which seem to stand in for this genome's matching genes.

1. Aminodeoxychorismate Synthase, EC 2.6.1.85
   Chorismate + L-Glutamine <-> ADC + L-Glutamate  (cytosol)
   Genes: cdc:CD196_1318 or cdf:CD630_14450

2. 7,8-dihydrofolate synthetase, EC 6.3.2.12, 6.3.2.17
   ATP + L-Glutamate + Dihydropteroate -> ADP + Phosphate + H+ + Dihydrofolate  (cytosol)
   Genes: cdc:CD196_3065

3. Aminodeoxychorismate Lyase, EC 4.1.3.38
   ADC -> Pyruvate + H+ + ABEE  (cytosol)
   Genes: cst:CLOST_1762 or cdf:CD630_14470

4. (2-amino-4-hydroxy-7,8-dihydropteridin-6-yl)methyl-diphosphate:4-aminobenzoate 2-amino-4-hydroxydihydropteridine-6-methenyltransferase, EC 2.5.1.15
   ABEE + 2-Amino-4-hydroxy-6-hydroxymethyl-7-8-dihydropteridinediphosphate -> Dihydropteroate + PPi  (cytosol)
   Genes: pdc:CDIF630_01614

5. Molybdenum Cofactor Biosynthesis Protein 1, EC 4.1.99.18
   H2O + GTP -> 8-amino-2,12,12-trihydroxy-4,4a,5a,6,9,10,11,11a,12,12a-decahydro-[1,3,2]dioxaphosphinino[4',5':5,6]pyrano[3,2-g]pteridine 2-oxide + PPi + H+  (cytosol)
   Genes: cdf:CD630_17130 or mev:Metev_1605 or abi:Aboo_1203

6. Gtp 8,9-Hydrolase, EC 3.5.4.16
   H2O + GTP -> Formamidopyrimidine nucleoside triphosphate + H+  (cytosol)
   Genes: fva:FV113G1_34140 or ccoc:CCON33237_0885 or cdf:CD630_14490

7. Formamidopyrimidine Nucleoside Triphosphate Amidohydrolase, EC 3.5.4.16
   H2O + Formamidopyrimidine nucleoside triphosphate <-> 2,5-Diaminopyrimidine nucleoside triphosphate + Formate + H+  (cytosol)
   Genes: fva:FV113G1_34140 or ccoc:CCON33237_0885 or cdf:CD630_14490

8. 2,5-Diaminopyrimidine Nucleoside Triphosphate Mutase, EC 3.5.4.16
   2,5-Diaminopyrimidine nucleoside triphosphate <-> 2,5-Diamino-6-(5'-triphosphoryl-3',4'-trihydroxy-2'-oxopentyl)- amino-4-oxopyrimidine  (cytosol)
   Genes: fva:FV113G1_34140 or ccoc:CCON33237_0885 or cdf:CD630_14490

9. 2-Amino-4-Hydroxy-6-(Erythro-1,2,3-Trihydroxypropyl) Dihydropteridine Triphosphate Hydrolase, EC 3.5.4.16
   2,5-Diamino-6-(5'-triphosphoryl-3',4'-trihydroxy-2'-oxopentyl)- amino-4-oxopyrimidine -> 7,8-Dihydroneopterin 3'-triphosphate + H2O  (cytosol)
   Genes: fva:FV113G1_34140 or ccoc:CCON33237_0885 or cdf:CD630_14490

10. 2-Amino-4-Hydroxy-6-(Erythro-1,2,3-Trihydroxypropyl) Dihydropteridine Triphosphate Phosphohydrolase (Alkaline Optimum), EC 3.1.3.1
   3 H2O + 7,8-Dihydroneopterin 3'-triphosphate -> Dihydroneopterin + 3 Phosphate + 2 H+  (cytosol)
   Genes: llm:llmg_1854 or pmo:Pmob_1448

11. Dihydroneopterin Aldolase, EC 4.1.2.25
   Dihydroneopterin <-> Glycolaldehyde + 6-hydroxymethyl dihydropterin  (cytosol)
   Genes: cdf:CD630_14510

12. 2-amino-4-hydroxy-6-hydroxymethyldihydropteridine diphosphokinase, EC 2.7.6.3
   6-hydroxymethyl dihydropterin + ATP <-> AMP + 2 H+ + 2-Amino-4-hydroxy-6-hydroxymethyl-7-8-dihydropteridinediphosphate  (cytosol)
   Genes: cdf:CD630_14520

Genes: cdc:CD196_1318, cdf:CD630_14450, cdf:CD630_17130, mev:Metev_1605, abi:Aboo_1203, pdc:CDIF630_01614, cdc:CD196_3065, cst:CLOST_1762, cdf:CD630_14470, cdf:CD630_14520, fva:FV113G1_34140, ccoc:CCON33237_0885, cdf:CD630_14490, llm:llmg_1854, pmo:Pmob_1448, cdf:CD630_14510